EMBL GEMs Eubacterium hallii DSM 3353: Nitrogen metabolism
Organism: Eubacterium hallii DSM 3353
5 reactions and 3 genes.
The model file names no subsystems; reactions are grouped by the subsystem or pathway that their identifiers have in BiGG, VMH, KEGG or MetaCyc, so a group may be only a fragment of its pathway.

reaction | equation | compartment | EC | gene rule | PMID
ALLTN: Allantoinase | Allantoin + H2O -> Allantoate + H+ | cytosol | 3.5.2.5 | KDJ91_RS03205 [WP_005344649_1] | -
CBMKr: Carbamate kinase | ATP + CO2 + Ammonium <-> ADP + Carbamoyl phosphate + 2 H+ | cytosol | 2.7.2.2 | WP_005347320.1 or arcC [WP_005348745_1] | -
NTRIR3pp: Nitrite Reductase (Ubiquinole-8, periplasm) | 3 Ubiquinol-8 [cytosol] + 2 H+ [periplasm] + Nitrite [periplasm] -> 3 Ubiquinone-8 [cytosol] + 2 H2O [periplasm] + Ammonium [periplasm] | several | - | - | -
NTRIR4pp: Nitrite Reductase (Menaquinole-8, periplasm) | 3 Menaquinol 8 [cytosol] + 2 H+ [periplasm] + Nitrite [periplasm] -> 3 Menaquinone 8 [cytosol] + 2 H2O [periplasm] + Ammonium [periplasm] | several | - | - | -
UGLYCH: Ureidoglycolate hydrolase | 2 H+ + H2O + (-)-Ureidoglycolate -> CO2 + Glyoxylate + 2 Ammonium | cytosol | 3.5.3.19 | - | -